Cardiolipin Biosynthesis CL(i-13:0/a-15:0/a-21:0/18:2(9Z,11Z))[rac] (SMP0592498)

Organism: Rattus norvegicus
Category: Metabolite Pathway / Metabolic
Propagated by homology from SMP0364175

Description
Cardiolipin (CL) is an important component of the inner mitochondrial membrane where it constitutes about 20% of the total lipid composition. It is essential for the optimal function of numerous enzymes that are involved in mitochondrial energy metabolism (Wikipedia). Cardiolipin biosynthesis occurs mainly in the mitochondria, but there also exists an alternative synthesis route for CDP-diacylglycerol that takes place in the endoplasmic reticulum. This second route may supplement this pathway. All membrane-localized enzymes are coloured dark green in the image. First, dihydroxyacetone phosphate (or glycerone phosphate) from glycolysis is used by the cytosolic enzyme glycerol-3-phosphate dehydrogenase [NAD(+)] to synthesize sn-glycerol 3-phosphate. Second, the mitochondrial outer membrane enzyme glycerol-3-phosphate acyltransferase esterifies an acyl-group to the sn-1 position of sn-glycerol 3-phosphate to form 1-acyl-sn-glycerol 3-phosphate (lysophosphatidic acid or LPA). Third, the enzyme 1-acyl-sn-glycerol-3-phosphate acyltransferase converts LPA into phosphatidic acid (PA or 1,2-diacyl-sn-glycerol 3-phosphate) by esterifying an acyl-group to the sn-2 position of the glycerol backbone. PA is then transferred to the inner mitochondrial membrane to continue cardiolipin synthesis. Fourth, magnesium-dependent phosphatidate cytidylyltransferase catalyzes the conversion of PA into CDP-diacylglycerol. Fifth, CDP-diacylglycerol--glycerol-3-phosphate 3-phosphatidyltransferase synthesizes phosphatidylglycerophosphate (PGP). Sixth, phosphatidylglycerophosphatase and protein-tyrosine phosphatase dephosphorylates PGP to form phosphatidylglycerol (PG). Last, cardiolipin synthase catalyzes the synthesis of cardiolipin by transferring a phosphatidyl group from a second CDP-diacylglycerol to PG. It requires a divalent metal cation cofactor.

References
PMID 15057822, PMID 22673903, PMID 15489334, PMID 15632090